Pyrimidine metabolism in Levilactobacillus brevis AG48
Subsystem of Lactobacillus brevis AG48 (Tjmoutinho/Lactobacillus), a genome-scale metabolic model of Levilactobacillus brevis AG48. It holds 44 reactions and 33 genes.
The model file names no subsystems; reactions are grouped by the subsystem or pathway that their identifiers have in BiGG, VMH, KEGG or MetaCyc, so a group may be only a fragment of its pathway.

reaction | equation | compartment | EC | gene rule | PMID
rxn00364_c: ATP:CMP phosphotransferase | ATP + CMP + H+ <=> ADP + CDP | cytosol | 2.7.4.14, 2.7.4.25 | 1384064_._3_._peg_._72 | -
rxn06076_c: 2'-Deoxycytidine diphosphate:oxidized-thioredoxin 2'-oxidoreductase | CDP + trdrd => H2O + dCDP + trdox | cytosol | 1.17.4.1 | 1384064_._3_._peg_._1134 and 1384064_._3_._peg_._639 and 1384064_._3_._peg_._640 | -
rxn01673_c: ATP:dCDP phosphotransferase | ATP + dCDP <=> ADP + dCTP | cytosol | 2.7.4.6 | 1384064_._3_._peg_._2141 | -
rxn05059_c: dCTP aminohydrolase (dUMP-forming) | 2 H2O + dCTP <=> PPi + NH3 + H+ + dUMP | cytosol | 3.5.4.30 | 1384064_._3_._peg_._957 | -
rxn01518_c: ATP:deoxyuridine 5'-phosphotransferase | ATP + Deoxyuridine <=> ADP + H+ + dUMP | cytosol | 2.7.1.21 | 1384064_._3_._peg_._495 | -
rxn01517_c: ATP:dUMP phosphotransferase | ATP + H+ + dUMP <=> ADP + dUDP | cytosol | 2.7.4.4, 2.7.4.9 | 1384064_._3_._peg_._272 | -
rxn01678_c: ATP:dUDP phosphotransferase | ATP + dUDP <=> ADP + dUTP | cytosol | 2.7.4.6 | 1384064_._3_._peg_._2141 | -
rxn01519_c: dUTP nucleotidohydrolase | H2O + dUTP => PPi + 2 H+ + dUMP | cytosol | 3.6.1.19, 3.6.1.23 | 1384064_._3_._peg_._658 | -
rxn01520_c: 5,10-Methylenetetrahydrofolate:dUMP C-methyltransferase | 5-10-Methylenetetrahydrofolate + dUMP => dTMP + Dihydrofolate | cytosol | 2.1.1.45 | 1384064_._3_._peg_._81 | -
rxn01143_c: ATP:thymidine 5'-phosphotransferase | ATP + Thymidine <=> ADP + H+ + dTMP | cytosol | 2.7.1.21 | 1384064_._3_._peg_._495 | -
rxn01513_c: ATP:dTMP phosphotransferase | ATP + H+ + dTMP <=> ADP + dTDP | cytosol | 2.7.4.12, 2.7.4.13, 2.7.4.9 | 1384064_._3_._peg_._630 | -
rxn01512_c: ATP:dTDP phosphotransferase | ATP + dTDP <=> ADP + TTP | cytosol | 2.7.4.6 | 1384064_._3_._peg_._2141 | -
rxn01219_c: ATP:dCMP phosphotransferase | ATP + H+ + dCMP <=> ADP + dCDP | cytosol | 2.7.4.14, 2.7.4.25 | 1384064_._3_._peg_._72 | -
rxn05289_c: NADPH:oxidized-thioredoxin oxidoreductase | NADPH + H+ + trdox <=> NADP + trdrd | cytosol | 1.6.4.5, 1.8.1.9 | 1384064_._3_._peg_._1724 or 1384064_._3_._peg_._590 | -
rxn06075_c: 2'-Deoxyuridine 5'-diphosphate:oxidized-thioredoxin 2'-oxidoreductase | UDP + trdrd => H2O + dUDP + trdox | cytosol | 1.17.4.1 | 1384064_._3_._peg_._1134 and 1384064_._3_._peg_._639 and 1384064_._3_._peg_._640 | -
rxn00409_c: ATP:CDP phosphotransferase | ATP + CDP <=> ADP + CTP | cytosol | 2.7.4.6 | 1384064_._3_._peg_._2141 | -
rxn00410_c: UTP:ammonia ligase(ADP-forming) | ATP + NH3 + UTP <=> ADP + Phosphate + CTP + 2 H+ | cytosol | 6.3.4.2 | 1384064_._3_._peg_._751 | -
rxn01217_c: dCMP aminohydrolase | H2O + H+ + dCMP => NH3 + dUMP | cytosol | 3.5.4.12 | 1384064_._3_._peg_._2112 | -
rxn01362_c: Orotidine-5'-phosphate:diphosphate phospho-alpha-D-ribosyl-transferase | PRPP + Orotate => PPi + H+ + Orotidylic acid | cytosol | 2.4.2.10 | 1384064_._3_._peg_._1306 | -
rxn00710_c: orotidine-5'-phosphate carboxy-lyase (UMP-forming) | H+ + Orotidylic acid => CO2 + UMP | cytosol | 4.1.1.23 | 1384064_._3_._peg_._1305 | -
rxn00713_c: GTP:uridine 5'-phosphotransferase | GTP + Uridine <=> GDP + H+ + UMP | cytosol | 2.7.1.48 | 1384064_._3_._peg_._308 | -
rxn00119_c: ATP:UMP phosphotransferase | ATP + H+ + UMP <=> ADP + UDP | cytosol | 2.7.4.14, 2.7.4.22, 2.7.4.4 | 1384064_._3_._peg_._1860 or 1384064_._3_._peg_._272 | -
rxn00709_c: ATP:uridine 5'-phosphotransferase | ATP + Uridine <=> ADP + H+ + UMP | cytosol | 2.7.1.48 | 1384064_._3_._peg_._308 | -
rxn00715_c: ITP:uridine 5'-phosphotransferase | ITP + Uridine <=> H+ + IDP + UMP | cytosol | 2.7.1.48 | 1384064_._3_._peg_._308 | -
rxn00707_c: ITP:cytidine 5'-phosphotransferase | ITP + Cytidine <=> CMP + H+ + IDP | cytosol | 2.7.1.48 | 1384064_._3_._peg_._72 | -
rxn00369_c: GTP:cytidine 5'-phosphotransferase | GTP + Cytidine <=> GDP + CMP + H+ | cytosol | 2.7.1.-, 2.7.1.48 | 1384064_._3_._peg_._308 | -
rxn02762_c: 2',3'-Cyclic CMP 3'-nucleotidohydrolase | H2O + 2',3'-Cyclic CMP => H+ + 3'-CMP | cytosol | 3.1.4.16 | 1384064_._3_._peg_._1398 | -
rxn02522_c: 2',3'-Cyclic UMP 3'-nucleotidohydrolase | H2O + 2',3'-Cyclic UMP => H+ + 3'-UMP | cytosol | 3.1.4.16 | 1384064_._3_._peg_._1398 | -
rxn01025_c: 5-Methylcytosine aminohydrolase | H2O + H+ + 5-Methylcytosine => NH3 + Thymine | cytosol | 3.5.4.1 | 1384064_._3_._peg_._1606 | -
rxn00714_c: P1,P4-bis(5'-uridyl)-tetraphosphate uridylohydrolase | H2O + UppppU => UTP + H+ + UMP | cytosol | 3.6.1.17 | 1384064_._3_._peg_._141 | -
rxn00412_c: UTP:L-glutamine amido-ligase (ADP-forming) | H2O + ATP + L-Glutamine + UTP => ADP + Phosphate + L-Glutamate + CTP + 2 H+ | cytosol | 6.3.4.2 | 1384064_._3_._peg_._751 | -
rxn00368_c: UTP:cytidine 5'-phosphotransferase | UTP + Cytidine <=> UDP + CMP + H+ | cytosol | 2.7.1.48 | 1384064_._3_._peg_._308 | -
rxn00117_c: ATP:UDP phosphotransferase | ATP + UDP <=> ADP + UTP | cytosol | 2.7.4.6 | 1384064_._3_._peg_._2141 | -
rxn00414_c: hydrogen-carbonate:L-glutamine amido-ligase (ADP-forming, carbamate-phosphorylating) | H2O + 2 ATP + L-Glutamine + H2CO3 => 2 ADP + Phosphate + L-Glutamate + 2 H+ + Carbamoylphosphate | cytosol | 6.3.5.5 | 1384064_._3_._peg_._125 and 1384064_._3_._peg_._126 | -
rxn01018_c: Carbamoyl-phosphate:L-aspartate carbamoyltransferase | L-Aspartate + Carbamoylphosphate => Phosphate + H+ + N-Carbamoyl-L-aspartate | cytosol | 2.1.3.2 | 1384064_._3_._peg_._1323 | -
rxn00365_c: ATP:cytidine 5'-phosphotransferase | ATP + Cytidine <=> ADP + CMP + H+ | cytosol | 2.7.1.-, 2.7.1.213, 2.7.1.48 | 1384064_._3_._peg_._308 | -
rxn01800_c: Deoxycytidine aminohydrolase | H2O + H+ + Deoxycytidine => NH3 + Deoxyuridine | cytosol | 3.5.4.14, 3.5.4.5 | 1384064_._3_._peg_._957 or 1384064_._3_._peg_._281 | -
rxn01799_c: deoxyuridine:orthophosphate 2-deoxy-D-ribosyltransferase | Phosphate + Deoxyuridine <=> Uracil + deoxyribose-1-phosphate | cytosol | 2.4.2.1, 2.4.2.23, 2.4.2.3 | 1384064_._3_._peg_._1935 or 1384064_._3_._peg_._1937 | -
rxn00776_c: uracil hydro-lyase (adding D-ribose 5-phosphate;pseudouridine-5'-phosphate-forming) | Uracil + ribose-5-phosphate => H2O + Pseudouridine 5'-phosphate | cytosol | 3.2.-.-, 4.2.1.70 | (1384064_._3_._peg_._359 or 1384064_._3_._peg_._66) and 1384064_._3_._peg_._128 | -
rxn00711_c: UMP:diphosphate phospho-alpha-D-ribosyltransferase | Uracil + PRPP => PPi + H+ + UMP | cytosol | 2.4.2.9 | 1384064_._3_._peg_._127 and 1384064_._3_._peg_._490 | -
rxn01366_c: Uridine:phosphate alpha-D-ribosyltransferase | Phosphate + Uridine <=> Uracil + Ribose 1-phosphate | cytosol | 2.4.2.2, 2.4.2.3 | 1384064_._3_._peg_._1937 | -
rxn01648_c: Cytidine:orthophosphate alpha-D-ribosyltransferase | Phosphate + Cytidine <=> Cytosine + Ribose 1-phosphate | cytosol | 2.4.2.2 | 1384064_._3_._peg_._1937 | -
rxn00717_c: Cytosine aminohydrolase | H2O + H+ + Cytosine => NH3 + Uracil | cytosol | 3.5.4.1 | 1384064_._3_._peg_._1606 | -
rxn01368_c: Cytidine aminohydrolase | H2O + H+ + Cytidine => NH3 + Uridine | cytosol | 3.5.4.5 | 1384064_._3_._peg_._957 or 1384064_._3_._peg_._281 | -

Genes: 1384064_._3_._peg_._72, 1384064_._3_._peg_._2141, 1384064_._3_._peg_._1305, 1384064_._3_._peg_._1606, 1384064_._3_._peg_._2112, 1384064_._3_._peg_._1306, 1384064_._3_._peg_._308, 1384064_._3_._peg_._1398, 1384064_._3_._peg_._495, 1384064_._3_._peg_._359, 1384064_._3_._peg_._66, 1384064_._3_._peg_._128, 1384064_._3_._peg_._127, 1384064_._3_._peg_._490, 1384064_._3_._peg_._751, 1384064_._3_._peg_._1323, 1384064_._3_._peg_._141, 1384064_._3_._peg_._125, 1384064_._3_._peg_._126, 1384064_._3_._peg_._957, 1384064_._3_._peg_._1937, 1384064_._3_._peg_._272, 1384064_._3_._peg_._281, 1384064_._3_._peg_._1134, 1384064_._3_._peg_._639, 1384064_._3_._peg_._640, 1384064_._3_._peg_._1860, 1384064_._3_._peg_._1935, 1384064_._3_._peg_._658, 1384064_._3_._peg_._630, 1384064_._3_._peg_._1724, 1384064_._3_._peg_._590, 1384064_._3_._peg_._81